Valine, leucine and isoleucine degradation in Prevotella sp. P5-50
Subsystem of 2024217.0 (lanl/friendlyNets), a genome-scale metabolic model of Prevotella sp. P5-50. It holds 5 reactions and 4 genes.
The model file names no subsystems; reactions are grouped by the subsystem or pathway that their identifiers have in BiGG, VMH, KEGG or MetaCyc, so a group may be only a fragment of its pathway.

- L-Isoleucine + 2-Oxoglutarate ⇌ 3MOP + L-Glutamate in the cytosol. L-Isoleucine:2-oxoglutarate aminotransferase (EC 2.6.1.42), encoded by WP_256387341.1.
- L-Valine + 2-Oxoglutarate ⇌ L-Glutamate + 3-Methyl-2-oxobutanoate in the cytosol. L-Valine:2-oxoglutarate aminotransferase (EC 2.6.1.42, 2.6.1.6), encoded by WP_256387341.1.
- 2-Oxoglutarate + L-Leucine ⇌ 4MOP + L-Glutamate in the cytosol. L-Leucine:2-oxoglutarate aminotransferase (EC 2.6.1.42, 2.6.1.6, 2.6.1.67), encoded by WP_256387341.1.
- L-methylmalonyl-CoA ⇌ D-methylmalonyl-CoA in the cytosol. Methylmalonyl-CoA epimerase (EC 5.1.99.1), encoded by WP_094391597.1.
- L-methylmalonyl-CoA ⇌ Succinyl-CoA in the cytosol. (R)-Methylmalonyl-CoA CoA-carbonylmutase (EC 5.4.99.2), encoded by WP_094436560.1 or WP_094390081.1.